Chlorocyclohexane and chlorobenzene degradation in Chlamydia trachomatis IU888
Subsystem of 1260223.3 (emmamglass/Bacterial_Pathogens_GENRE_Database), a genome-scale metabolic model of Chlamydia trachomatis IU888. It holds 4 reactions and 1 gene.
The model file names no subsystems; reactions are grouped by the subsystem or pathway that their identifiers have in BiGG, VMH, KEGG or MetaCyc, so a group may be only a fragment of its pathway.
Identifiers like dia:Dtpsy_1592 are KEGG genes, often of other species, which seem to stand in for this genome's matching genes.

- 1,3,4,6-Tetrachloro-1,4-cyclohexadiene + H2O <-> H+ + Cl- + 2,4,5-Trichloro-2,5-cyclohexadiene-1-ol in the cytosol. 1,3,4,6-Tetrachloro-1,4-cyclohexadiene chlorohydrolase (EC 3.8.1.5), encoded by dia:Dtpsy_1592.
- 2,4,5-Trichloro-2,5-cyclohexadiene-1-ol + H2O <-> Cl- + 2,5-Dichloro-2,5-cyclohexadiene-1,4-diol + H+ in the cytosol. LINB2-RXN (EC 3.8.1.5), encoded by dia:Dtpsy_1592.
- beta-BHC + H2O <-> beta-2,3,4,5,6-Pentachlorocyclohexanol + H+ + Cl- in the cytosol. beta-hexachlorocyclohexane halidohydrolase (EC 3.8.1.5), encoded by dia:Dtpsy_1592.
- H2O + beta-2,3,4,5,6-Pentachlorocyclohexanol <-> beta-2,3,5,6-Tetrachloro-1,4-cyclohexanediol + H+ + Cl- in the cytosol. beta-2,3,4,5,6-Pentachlorocyclohexanol halidohydrolase (EC 3.8.1.5), encoded by dia:Dtpsy_1592.